De Novo Triacylglycerol Biosynthesis TG(10:0/17:0/a-21:0) (SMP0108646, PW109688)

Organism: Bos taurus
Category: Metabolic

Summary
A triglyceride (TG, triacylglycerol, TAG, or triacylglyceride) is an ester derived from glycerol and three fatty acids. Triglycerides are the main constituents of body fat in humans and other animals, as well as vegetable fat. They are also present in the blood to enable the bidirectional transference of adipose fat and blood glucose from the liver, and are a major component of human skin oils (Wikipedia). De novo biosynthesis of triglycerides is also known as the phosphatidic acid pathway, and it is mainly associated with the liver and adipose tissue. All membrane-localized enzymes are coloured dark green in the image. First, dihydroxyacetone phosphate (or glycerone phosphate) from glycolysis is used by the cytosolic enzyme glycerol-3-phosphate dehydrogenase [NAD(+)] to synthesize sn-glycerol 3-phosphate. Second, the mitochondrial outer membrane enzyme glycerol-3-phosphate acyltransferase esterifies an acyl-group to the sn-1 position of sn-glycerol 3-phosphate to form 1-acyl-sn-glycerol 3-phosphate (lysophosphatidic acid or LPA). The next three steps are localized to the endoplasmic reticulum membrane. The enzyme 1-acyl-sn-glycerol-3-phosphate acyltransferase converts LPA into phosphatidic acid (1,2-diacyl-sn-glycerol 3-phosphate) by esterifying an acyl-group to the sn-2 position of the glycerol backbone. Next, magnesium-dependent phosphatidate phosphatase catalyzes the conversion of phosphatidic acid into diacylglycerol. Last, the enzyme diacylglycerol O-acyltransferase synthesizes triacylglycerol from diacylglycerol and a fatty acyl-CoA.

Reactions
1. NADH + Dihydroxyacetone phosphate + Hydrogen Ion => NAD + Glycerol 3-phosphate; catalyst: Glycerol-3-phosphate dehydrogenase [NAD(+)], cytoplasmic (GPD1)
2. Decanoyl-CoA + Glycerol 3-phosphate => Coenzyme A + LPA(10:0/0:0); catalyst: Dihydroxyacetone phosphate acyltransferase (GNPAT)
3. Transport: LPA(10:0/0:0) [Mitochondrial Outer Membrane] => LPA(10:0/0:0) [Endoplasmic Reticulum Membrane]
4. Heptadecanoyl-CoA + LPA(10:0/0:0) => Coenzyme A + PA(10:0/17:0); catalyst: 1-acyl-sn-glycerol-3-phosphate acyltransferase alpha (AGPAT1)
5. PA(10:0/17:0) + Water => DG(10:0/17:0/0:0) + Phosphate; catalyst: Lipin 1 (LPIN1)
6. DG(10:0/17:0/0:0) + Anteisoheneicosanoyl-CoA => Coenzyme A + TG(10:0/17:0/a-21:0); catalyst: Diacylglycerol O-acyltransferase 1 (DGAT1)

Linked pathways
Glycolysis via Dihydroxyacetone phosphate

Proteins
Glycerol-3-phosphate dehydrogenase [NAD(+)], cytoplasmic (GPD1, Q5EA88); Dihydroxyacetone phosphate acyltransferase (GNPAT, A4IF87); Lipin 1 (LPIN1, E1BPE8); Diacylglycerol O-acyltransferase 1 (DGAT1, Q8MK44); 1-acyl-sn-glycerol-3-phosphate acyltransferase alpha (AGPAT1, Q95JH2)

Metabolites
Anteisoheneicosanoyl-CoA; Coenzyme A; DG(10:0/17:0/0:0); Decanoyl-CoA; Dihydroxyacetone phosphate; Glycerol 3-phosphate; Heptadecanoyl-CoA; Hydrogen Ion; LPA(10:0/0:0); NAD; NADH; PA(10:0/17:0); Phosphate; TG(10:0/17:0/a-21:0); Water